Vitamin A metabolism in Homo sapiens
Subsystem of ecModel (SysBioChalmers/EnzymeConstrained_humanModels), a genome-scale metabolic model of Homo sapiens. It holds 9 reactions and 4 genes.

- fatty acid-retinol pool + H2O → 11-cis-retinol + H+ + R Total 2 Position in the cytosol. Retinyl Ester Hydrolase (11-Cis), no gene assigned.
- 11-cis-retinal + H+ + NADPH + O2 → 4-OH-9-cis-retinal + H2O + NADP+ in the cytosol. RE1905 (EC 2.5.1.18), no gene assigned.
- 9-cis-retinol + NADP+ → pmet_RDH2a in the cytosol. Retinol Dehydrogenase (9-Cis, NADPH) (arm), encoded by RDH11 or RDH13 or RDH14.
- 0.15432 prot_Q8TC12 [extracellular] + pmet_RDH2a [cytosol] → 9-cis-retinal [cytosol] + H+ [cytosol] + NADPH [cytosol]. Retinol Dehydrogenase (9-Cis, NADPH) (No1), encoded by RDH11.
- 9-cis-retinal + H+ + NADPH + O2 → 4-OH-retinal + H2O + NADP+ in the cytosol. RE1906 (EC 2.5.1.18), no gene assigned.
- 1.1067e-06 prot_Q8NBN7 [extracellular] + pmet_RDH2a [cytosol] → 9-cis-retinal [cytosol] + H+ [cytosol] + NADPH [cytosol]. Retinol Dehydrogenase (9-Cis, NADPH) (No2), encoded by RDH13.
- 1.1067e-06 prot_Q9HBH5 [extracellular] + pmet_RDH2a [cytosol] → 9-cis-retinal [cytosol] + H+ [cytosol] + NADPH [cytosol]. Retinol Dehydrogenase (9-Cis, NADPH) (No3), encoded by RDH14.
- retinol + R Total 2 Coenzyme A → CoA + Fatty Acid Retinol in the cytosol. Retinol Acyltransferase (EC 2.3.1.76), no gene assigned.
- H2O [cytosol] + Fatty Acid Retinol [cytosol] + 3.1095e-08 prot_P41247 [extracellular] → H+ [cytosol] + retinol [cytosol] + R Total 2 Position [cytosol]. Retinyl Ester Hydrolase (No1), encoded by PNPLA4.